Cardiolipin Biosynthesis CL(11:0/11:0/15:0/18:0) (SMP0256941)

Organism: Mus musculus
Category: Metabolite Pathway / Metabolic

Summary
Cardiolipin (CL) is an important component of the inner mitochondrial membrane where it constitutes about 20% of the total lipid composition. It is essential for the optimal function of numerous enzymes that are involved in mitochondrial energy metabolism (Wikipedia). Cardiolipin biosynthesis occurs mainly in the mitochondria, but there also exists an alternative synthesis route for CDP-diacylglycerol that takes place in the endoplasmic reticulum. This second route may supplement this pathway. All membrane-localized enzymes are coloured dark green in the image. First, dihydroxyacetone phosphate (or glycerone phosphate) from glycolysis is used by the cytosolic enzyme glycerol-3-phosphate dehydrogenase [NAD(+)] to synthesize sn-glycerol 3-phosphate. Second, the mitochondrial outer membrane enzyme glycerol-3-phosphate acyltransferase esterifies an acyl-group to the sn-1 position of sn-glycerol 3-phosphate to form 1-acyl-sn-glycerol 3-phosphate (lysophosphatidic acid or LPA). Third, the enzyme 1-acyl-sn-glycerol-3-phosphate acyltransferase converts LPA into phosphatidic acid (PA or 1,2-diacyl-sn-glycerol 3-phosphate) by esterifying an acyl-group to the sn-2 position of the glycerol backbone. PA is then transferred to the inner mitochondrial membrane to continue cardiolipin synthesis. Fourth, magnesium-dependent phosphatidate cytidylyltransferase catalyzes the conversion of PA into CDP-diacylglycerol. Fifth, CDP-diacylglycerol--glycerol-3-phosphate 3-phosphatidyltransferase synthesizes phosphatidylglycerophosphate (PGP). Sixth, phosphatidylglycerophosphatase and protein-tyrosine phosphatase dephosphorylates PGP to form phosphatidylglycerol (PG). Last, cardiolipin synthase catalyzes the synthesis of cardiolipin by transferring a phosphatidyl group from a second CDP-diacylglycerol to PG. It requires a divalent metal cation cofactor.

References
PMID 3027100, PMID 3755721, PMID 3015943, PMID 1721057, PMID 16682971, PMID 16141072